824.5 (emmamglass/PATHGENN): Cysteine and methionine metabolism
Organism: Campylobacter gracilis
18 reactions and 18 genes.
The model file names no subsystems; reactions are grouped by the subsystem or pathway that their identifiers have in BiGG, VMH, KEGG or MetaCyc, so a group may be only a fragment of its pathway.
The model names genes by KEGG entries, such as cgra:CGRAC_0668. These are probably homologs, not this organism's own genes.

1. Homoserine O-Succinyltransferase (rxn33981_c), EC 2.3.1.46
   Succinyl-CoA + L-Homoserine -> CoA + O-Succinyl-L-homoserine  (cytosol)
   Genes: cgra:CGRAC_0668

2. Acetyl-CoA:L-homoserine O-acetyltransferase (rxn01303_c), EC 2.3.1.31
   Acetyl-CoA + L-Homoserine -> O-Acetyl-L-homoserine + CoA  (cytosol)
   Genes: cgra:CGRAC_0668

3. O-Acetyl-L-Homoserine:Hydrogen Sulfide S-(3-Amino-3-Carboxypropyl)Transferase (rxn35281_c), EC 2.5.1.49, 4.2.99.10
   H2S + O-Acetyl-L-homoserine -> Acetate + Homocysteine  (cytosol)
   Genes: cgra:CGRAC_1090

4. 5-Methyltetrahydropteroyltriglutamate---Homocysteine S-Methyltransferase (rxn35284_c), EC 2.1.1.14
   5-Methyltetrahydropteroyltri-L-glutamate + Homocysteine -> Tetrahydropteroyltri-L-glutamate + L-Methionine  (cytosol)
   Genes: cgra:CGRAC_1890

5. Methionine Adenosyltransferase (rxn28979_c), EC 2.5.1.6
   H2O + ATP + L-Methionine -> Phosphate + PPi + S-Adenosyl-L-methionine + H+  (cytosol)
   Genes: cgra:CGRAC_0948

6. DNA (cytosine-5-)-methyltransferase (rxn35283_c), EC 2.1.1.37
   S-Adenosyl-L-methionine + DNA cytosine <-> S-Adenosyl-homocysteine + DNA 5-methylcytosine + H+  (cytosol)
   Genes: mbh:MMB_0688 or mani:DP067_03585 or gle:CJD39_08640 or dsw:QR90_05065 or echg:FY206_05140

7. S-Adenosyl-L-homocysteine homocysteinylribohydrolase (rxn00143_c), EC 3.2.2.9
   H2O + S-Adenosyl-homocysteine <-> S-Ribosylhomocysteine + Adenine  (cytosol)
   Genes: cgra:CGRAC_0395

8. 5'-methylthioadenosine nucleosidase (rxn30734_c), EC 3.2.2.16, 3.2.2.9
   H2O + 5-Methylthioadenosine <-> 5-Methylthio-D-ribose + Adenine  (cytosol)
   Genes: cgra:CGRAC_0395

9. S-(5-deoxy-D-ribos-5-yl)-L-homocysteine homocysteine-lyase[(4S)-4,5-dihydroxypentan-2,3-dione-forming] (rxn14169_c), EC 4.4.1.21
   S-Ribosylhomocysteine -> N-(3-Oxododecanoyl)homoserine lactone + Homocysteine  (cytosol)
   Genes: cgra:CGRAC_1959

10. Serine Acetyltransferase (rxn27109_c), EC 2.3.1.30
   Acetyl-CoA + L-Serine <-> CoA + O-Acetyl-L-serine  (cytosol)
   Genes: cgra:CGRAC_1211 or mpl:Mpal_1220

11. Cysteine Synthase (rxn32343_c), EC 2.5.1.47, 2.5.1.65
   H2S + O-Acetyl-L-serine -> Acetate + L-Cysteine  (cytosol)
   Genes: cgra:CGRAC_1092

12. CGT (rxn34671_c), EC 2.6.1.1, 2.6.1.3
   Mercaptopyruvate + L-Glutamate <-> 2-Oxoglutarate + L-Cysteine  (cytosol)
   Genes: cgra:CGRAC_1213

13. L-Cysteate:2-oxoglutarate aminotransferase (rxn33740_c), EC 2.6.1.1
   L-Cysteate + 2-Oxoglutarate <-> 3-Sulfopyruvate + L-Glutamate  (cytosol)
   Genes: cgra:CGRAC_1213

14. 3-Sulfino-L-Alanine:2-Oxoglutarate Aminotransferase (rxn33295_c), EC 2.6.1.1
   3-Sulfinoalanine + 2-Oxoglutarate <-> 3-Sulfinopyruvate + L-Glutamate  (cytosol)
   Genes: cgra:CGRAC_1213

15. (R)-2-hydroxyacid:NAD+ oxidoreductase (rxn04934_c), EC 1.1.1.272, 1.1.1.337
   (2R)-3-Sulfolactate + NAD <-> NADH + H+ + 3-Sulfopyruvate  (cytosol)
   Genes: cgra:CGRAC_1127

16. L-Cysteine Hydrogen-Sulfide-Lyase (Deaminating; Pyruvate-Forming) (rxn33352_c), EC 4.1.99.1, 4.4.1.1, 4.4.1.28
   H2O + L-Cysteine -> NH3 + Pyruvate + H+ + H2S  (cytosol)
   Genes: cgra:CGRAC_1824 or cgra:CGRAC_0039

17. L-Cystine L-Cysteine-Lyase (Deaminating) (rxn01735_c), EC 4.4.1.1, 4.4.1.8
   L-Cystine + H2O <-> Thiocysteine + NH3 + Pyruvate  (cytosol)
   Genes: cgra:CGRAC_1824 or cgra:CGRAC_0039

18. Beta-cystathionase (rxn30634_c), EC 4.4.1.8
   (2R)-2-azaniumyl-4-{[(2R)-2-azaniumyl-2-carboxylatoethyl]sulfanyl}butanoate + H2O -> NH3 + Pyruvate + Homocysteine  (cytosol)
   Genes: cgra:CGRAC_1824 or cgra:CGRAC_0039

Genes: mbh:MMB_0688, mani:DP067_03585, gle:CJD39_08640, dsw:QR90_05065, echg:FY206_05140, cgra:CGRAC_1092, cgra:CGRAC_0668, cgra:CGRAC_1211, mpl:Mpal_1220, cgra:CGRAC_1213, cgra:CGRAC_0948, cgra:CGRAC_1127, cgra:CGRAC_0395, cgra:CGRAC_1959, cgra:CGRAC_1824, cgra:CGRAC_0039, cgra:CGRAC_1890, cgra:CGRAC_1090